One subsystem of 119602.564 (emmamglass/PATHGENN), a genome-scale metabolic model of Streptococcus dysgalactiae subsp. equisimilis: 3 reactions and 5 genes.
The model file names no subsystems; reactions are grouped by the subsystem or pathway that their identifiers have in BiGG, VMH, KEGG or MetaCyc, so a group may be only a fragment of its pathway.
Gene identifiers with a prefix, such as rrs:RoseRS_2559, appear to be sequence matches in KEGG and can belong to other species.

1. ALAR, EC 5.1.1.1
   L-Alanine <-> D-Alanine  (cytosol)
   Genes: rrs:RoseRS_2559 or sdg:SDE12394_09240

2. ALAALAr, EC 6.3.2.4
   2 D-Alanine + ATP -> Ala-Ala + ADP + Phosphate + H+  (cytosol)
   Genes: sds:SDEG_1463

3. D-Alanine:poly(ribitol phosphate) ligase (AMP-forming), EC 6.1.1.13
   (Ribitol phosphate)n + ATP + D-Alanine <-> O-D-Alanyl-poly(ribitol phosphate) + PPi + AMP + H+  (cytosol)
   Genes: sdg:SDE12394_06860 or sdg:SDE12394_06870

Genes: sds:SDEG_1463, sdg:SDE12394_06860, sdg:SDE12394_06870, rrs:RoseRS_2559, sdg:SDE12394_09240

Subsystem: D-Alanine metabolism